SRR9220474.asm1 (Gibbons-Lab/2021_microbiome_course_data): Pyrimidine metabolism
Organism: an organism or community that the file does not name
5 reactions and 3 genes.
The model file names no subsystems; reactions are grouped by the subsystem or pathway that their identifiers have in BiGG, VMH, KEGG or MetaCyc, so a group may be only a fragment of its pathway.

1. DCTP deaminase, EC 3.5.4.13
   CTP + H2O + H+ -> Ammonium + UTP  (cytosol)
   Genes: k141_8_14

2. RNTR4_2
   Reduced FMN + UTP -> DUTP + FMN C17H19N4O9P + H2O  (cytosol)
   Genes: k141_10_17

3. DUTP:cytidine 5'-phosphotransferase, EC 2.7.1.48
   Cytidine + DUTP <-> CMP + DUDP + H+  (cytosol)

4. Pyruvate kinase(5), EC 2.7.1.40
   H+ + IDP + Phosphoenolpyruvate -> ITP + Pyruvate  (cytosol)
   Genes: k141_26_90

5. RNTR3_2
   CTP + Reduced FMN -> DCTP + FMN C17H19N4O9P + H2O  (cytosol)
   Genes: k141_10_17